Magnetospirillum_magneticum_AMB (FreilichLab/Supplementary_methanogenesis): Pentose and glucuronate interconversions
Organism: Paramagnetospirillum magneticum
4 reactions and 5 genes.
The model file names no subsystems; reactions are grouped by the subsystem or pathway that their identifiers have in BiGG, VMH, KEGG or MetaCyc, so a group may be only a fragment of its pathway.

reaction | equation | compartment | EC | gene rule | PMID
D xylose aldose ketose isomerase | Xylose <-> D-Lyxulose | cytosol_0 | 5.3.1.5 | fig_6666666_883286_peg_4653 | -
L Arabinose aldose ketose isomerase | L-Arabinose <-> L-Ribulose | cytosol_0 | 5.3.1.4 | fig_6666666_883286_peg_41 | -
UTP:alpha-D-glucose-1-phosphate uridylyltransferase | UTP + Glucose-1-phosphate <-> UDP-glucose + PPi | cytosol_0 | 2.7.7.9 | fig_6666666_883286_peg_621 or fig_6666666_883286_peg_4692 | -
UDP glucose NAD plus 6 oxidoreductase | UDP-glucose + H2O + 2 NAD <-> 2 NADH + 3 H+ + UDPglucuronate | cytosol_0 | 1.1.1.22 | fig_6666666_883286_peg_620 | -